One subsystem of 469616.30 (emmamglass/PATHGENN), a genome-scale metabolic model of Fusobacterium mortiferum ATCC 9817: 19 reactions and 19 genes.
The model file names no subsystems; reactions are grouped by the subsystem or pathway that their identifiers have in BiGG, VMH, KEGG or MetaCyc, so a group may be only a fragment of its pathway.
Gene identifiers with a prefix, such as pcl:Pcal_1612, appear to be sequence matches in KEGG and can belong to other species.

1. Glycine Transaminase, EC 2.6.1.4, 2.6.1.44
   Glyoxalate + L-Glutamate <-> 2-Oxoglutarate + Glycine  (cytosol)
   Genes: pcl:Pcal_1612

2. L-2,4-diaminobutyrate:2-oxoglutarate 4-aminotransferase, EC 2.6.1.-, 2.6.1.76
   L-Aspartate4-semialdehyde + L-Glutamate <-> L-2,4-Diaminobutyrate + 2-Oxoglutarate  (cytosol)
   Genes: masy:DPH57_09155 or thk:CCZ27_04215

3. N2-acetyl-L-2,4-diaminobutanoate amidohydrolase, EC 3.5.1.-, 3.5.1.125
   (2S)-2-acetamido-4-aminobutanoate + H2O <-> Acetate + L-2,4-Diaminobutyrate  (cytosol)
   Genes: bprs:CK3_07620

4. Serine--Glyoxylate Aminotransferase, EC 2.6.1.45
   L-Serine + Glyoxalate <-> Hydroxypyruvate + Glycine  (cytosol)
   Genes: pcl:Pcal_1612

5. Rxn0-5234.M.Chlamyexp.L-Allo-Threonine, EC 4.1.2.48, 4.1.2.49, 4.1.2.5
   L-Allothreonine <-> Glycine + Acetaldehyde  (cytosol)
   Genes: fmo:C4N19_01390

6. Threonine Aldolase, EC 4.1.2.5
   L-Threonine <-> Glycine + Acetaldehyde  (cytosol)
   Genes: fmo:C4N19_01390

7. 5,10-Methylenetetrahydrofolate:glycine hydroxymethyltransferase, EC 2.1.2.1
   L-Serine + Tetrahydrofolate <-> H2O + Glycine + 5-10-Methylenetetrahydrofolate  (cytosol)
   Genes: fmo:C4N19_05100

8. Serine--Pyruvate Aminotransferase, EC 2.6.1.51
   Pyruvate + L-Serine <-> L-Alanine + Hydroxypyruvate  (cytosol)
   Genes: pcl:Pcal_1612

9. D-Glycerate Dehydrogenase, EC 1.1.1.26, 1.1.1.29, 1.1.1.81
   NAD + Glycerate <-> NADH + H+ + Hydroxypyruvate  (cytosol)
   Genes: fmo:C4N19_05860

10. L-Serine Ammonia-Lyase, EC 4.2.1.13, 4.3.1.17, 4.3.1.19
   L-Serine -> NH3 + Pyruvate  (cytosol)
   Genes: fmo:C4N19_02935 or fmo:C4N19_06770 or fmo:C4N19_02590

11. Phosphoglycerate Dehydrogenase, EC 1.1.1.95
   NAD + 3-Phosphoglycerate <-> 3-Phosphonooxypyruvate + NADH + H+  (cytosol)
   Genes: lmay:DPV73_16030

12. L-serine dehydratase, EC 4.3.1.19
   L-Threonine -> NH3 + 2-Oxobutyrate  (cytosol)
   Genes: fmo:C4N19_06770

13. ATP:L-homoserine O-phosphotransferase, EC 2.7.1.39
   L-Homoserine + ATP -> O-Phospho-L-homoserine + ADP + H+  (cytosol)
   Genes: fmo:C4N19_09645

14. Aspartate Kinase, EC 2.7.2.4
   ATP + L-Aspartate <-> ADP + 4-Phospho-L-aspartate  (cytosol)
   Genes: fmo:C4N19_08245

15. Aspartate-Semialdehyde Dehydrogenase, EC 1.2.1.11
   4-Phospho-L-aspartate + NADPH + H+ <-> NADP + Phosphate + L-Aspartate4-semialdehyde  (cytosol)
   Genes: kci:CKCE_0405 or fmo:C4N19_08240

16. Cdp-Diacylglycerol:L-Serine 3-Phosphatidyltransferase, EC 2.7.8.8
   L-Serine + CDP-diacylglycerol <-> CMP + H+ + ps_BS  (cytosol)
   Genes: fmo:C4N19_12545

17. D-Serine Ammonia-Lyase, EC 4.3.1.18
   D-Serine -> NH3 + Pyruvate  (cytosol)
   Genes: fmo:C4N19_00730

18. Creatine amidinohydrolase, EC 3.5.3.3
   Creatine + H2O -> Urea + Sarcosine  (cytosol)
   Genes: oar:OA238_c34120

19. SARCOX-RXN, EC 1.5.3.1
   O2 + Sarcosine + H2O -> H2O2 + Formaldehyde + Glycine  (cytosol)
   Genes: ctc:CTC_02435

Subsystem: Glycine, serine and threonine metabolism